MetaCyc:L-arginine degradation VI (arginase 2 pathway) in an organism or community that the file does not name
Subsystem of Model Exported from COBRA Toolbox (emilpaulitz/PCM), a genome-scale metabolic model of an organism or community that the file does not name. It holds 4 reactions.

reaction | equation | compartment | EC | gene rule | PMID
L-ornithine:2-oxo-acid aminotransferase | alpha-Ketoglutarate, 2-Oxoglutarate + L-Ornithine + H+, proton => Glutamate + L-glutamic | chloroplast | - | - | -
L-ornithine:2-oxo-acid aminotransferase (reversible) | Glutamate + L-glutamic => alpha-Ketoglutarate, 2-Oxoglutarate + L-Ornithine + H+, proton | chloroplast | - | - | -
(spontaneous) (reversible) | H2O, water + H+, proton + (S)-1-pyrroline-5-carboxylate => L-glutamic | chloroplast | - | - | -
(spontaneous) | L-glutamic => H2O, water + H+, proton + (S)-1-pyrroline-5-carboxylate | chloroplast | - | - | -